Path2Models BMID000000140874: Biosynthesis of ansamycins
Organism: Streptococcus pyogenes serotype M49 (strain NZ131)
1 reaction and 2 genes.
The model assigns no subsystems; reactions are grouped by the KEGG pathway of their KEGG reaction, so a group may be only a fragment of its pathway. Arrows are two-way because the pipeline did not curate directions.

reaction | equation | compartment | EC | gene rule | PMID
MNXR60191_i: sedoheptulose-7-phosphate:D-glyceraldehyde-3-phosphate glycolaldehydetransferase | sedoheptulose 7-phosphate(2-) + 1-deoxy-1-imino-D-erythrose 4-phosphate <-> 3-amino-3-deoxy-D-fructose 6-phosphate + D-ribose 5-phosphate | intracellular | 2.2.1.-, 2.2.1.1 | Spy49_1300c or MetaCyc_GC4Q_1476_MONOMER | -